Nostoc-punctiforme (paromita98/RECONSTRUCTION-OF-GENOME-SCALE-METABOLIC-MODEL): dTDP-L-rhamnose biosynthesis
Organism: Nostoc punctiforme
10 reactions and 1 gene.

1. alpha-D-Glucose 1-phosphate 1,6-phosphomutase (rxn00704_c0), EC 5.4.2.2, 2.7.5.1
   Glucose-1-phosphate <-> D-glucose-6-phosphate  (cytosol)

2. D-Ribose 1,5-phosphomutase (rxn00778_c0), EC 5.4.2.2, 2.7.5.1
   Ribose 1-phosphate <-> ribose-5-phosphate  (cytosol)

3. dTTP:alpha-D-glucose-1-phosphate thymidylyltransferase (rxn01675_c0), EC 2.7.7.24
   Glucose-1-phosphate + TTP <-> PPi + dTDPglucose  (cytosol)

4. dTDPglucose 4,6-hydro-lyase (rxn01997_c0), EC 4.2.1.46
   dTDPglucose -> H2O + dTDP-4-oxo-6-deoxy-D-glucose  (cytosol)
   Genes: NC_010628_1_5319991_5321019

5. dTDP-4-dehydro-6-deoxy-D-glucose 3,5-epimerase (rxn02000_c0), EC 5.1.3.13
   dTDP-4-oxo-6-deoxy-D-glucose <-> dTDP-4-oxo-L-rhamnose  (cytosol)

6. dTDP-6-deoxy-L-mannose:NADP+ 4-oxidoreductase (rxn02003_c0), EC 1.1.1.133
   NADP + dTDP-rhamnose <-> H+ + NADPH + dTDP-4-oxo-L-rhamnose  (cytosol)

7. alpha-D-Hexose 1-phosphate 1,6-phosphomutase (rxn02379_c0), EC 5.4.2.2, 2.7.5.1
   alpha-D-Hexose 1-phosphate <-> alpha-D-Hexose 6-phosphate  (cytosol)

8. dTDP-6-deoxy-L-mannose:NADP+ 4-oxidoreductase (rxn03269_c0), EC 1.1.1.133
   NADP + GDP-L-rhamnose <-> H+ + NADPH + GDP-4-oxo-L-rhamnose  (cytosol)

9. alpha-D-glucose 1,6-phosphomutase (rxn12204_c0), EC 5.4.2.2, 2.7.5.1
   Glucose-1-phosphate <-> beta-D-Glucose 6-phosphate  (cytosol)

10. D-Ribose 1,5-phosphomutase (rxn15115_c0), EC 5.4.2.2, 2.7.5.1
   Ribose 1-phosphate <-> alpha-D-Ribose 5-phosphate  (cytosol)